ARA (lmarmiesse/TIMViz): Reactions with no subsystem (part 10 of 15)
Organism: Arabidopsis thaliana
1384 reactions and 4815 genes.

788. 3.1.3.16-RXN (_3_1_3_16_RXN)
   H2O + General-Phos-Protein-Substrates => General-Protein-Substrates + pI  (cytosol)
   Genes: (SSP4 [AT5G46410.2]) or (AT1G67820 [AT1G67820.1]) or (AT1G20320 [AT1G20320.1]) or (PP2CA [AT3G11410.1]) or (AT1G18030 [AT1G18030.1]) or (PIA1 [AT2G20630.2]) or (AT3G55050 [AT3G55050.1]) or (TOPP6 [AT5G43380.1]) or (AT3G12620 [AT3G12620.2]) or (POL [AT2G46920.2]) or (AT3G63340 [AT3G63340.1]) or (DSPTP1 [AT3G23610.3]) or (BSU1 [AT1G03445.1]) or (POL [AT2G46920.1]) or (TOPP6 [AT5G43380.3]) or (TOPP2 [AT5G59160.3]) or (HAI2 [AT1G07430.1]) or (AT2G34740 [AT2G34740.1]) or (AT3G63320 [AT3G63320.1]) or (AT1G68410 [AT1G68410.2]) or (AT3G55050 [AT3G55050.2]) or (PLL4 [AT2G28890.1]) or (AT5G56610 [AT5G56610.1]) or (PP2A-3 [AT2G42500.1]) or (TAP38 [AT4G27800.1]) or (AT5G56610 [AT5G56610.2]) or (PP2A-3 [AT2G42500.3]) or (SSP4b [AT4G18140.3]) or (AT3G15260 [AT3G15260.2]) or (AT3G06270 [AT3G06270.1]) or (PP2A-4 [AT3G58500.1]) or (PLL1 [AT2G35350.1]) or (SSP5 [AT5G11860.3]) or (HK3 [AT1G27320.1]) or (AT3G05640 [AT3G05640.2]) or (AT4G28400 [AT4G28400.1]) or (AT5G06750 [AT5G06750.2]) or (MKP2 [AT3G06110.2]) or (PBCP [AT2G30170.1]) or (PTEN1 [AT5G39400.1]) or (BSL3 [AT2G27210.2]) or (TOPP7 [AT4G11240.1]) or (AT2G25070 [AT2G25070.1]) or (AT1G16220 [AT1G16220.1]) or (AT5G10740 [AT5G10740.1]) or (AT1G79630 [AT1G79630.2]) or (AT4G31860 [AT4G31860.2]) or (AT1G48120 [AT1G48120.1]) or (AT1G68410 [AT1G68410.1]) or (AT3G02750 [AT3G02750.1]) or (DSPTP1 [AT3G23610.1]) or (AT3G19595 [AT3G19595.1]) or (FYPP3 [AT3G19980.1]) or (AT3G02750 [AT3G02750.2]) or (AT3G51370 [AT3G51370.2]) or (AT2G25010 [AT2G25010.1]) or (AT1G09160 [AT1G09160.2]) or (PPX1 [AT4G26720.1]) or (MKP2 [AT3G06110.3]) or (ABI2 [AT5G57050.1]) or (MKP1 [AT3G55270.1]) or (WIN2 [AT4G31750.1]) or (AT1G79630 [AT1G79630.1]) or (AT5G23470 [AT5G23470.1]) or (TOPP2 [AT5G59160.2]) or (PP2A-1 [AT1G59830.2]) or (AT5G01700 [AT5G01700.1]) or (AT3G16800 [AT3G16800.1]) or (PP7 [AT5G63870.2]) or (AT5G45700 [AT5G45700.1]) or (AT1G43600 [AT1G43600.1]) or (SSP5 [AT5G11860.1]) or (AT3G62260 [AT3G62260.1]) or (SSP4b [AT4G18140.2]) or (PP2C52 [AT4G03415.2]) or (AT3G17090 [AT3G17090.2]) or (PHS1 [AT5G23720.3]) or (AT5G02760 [AT5G02760.1]) or (AT1G09160 [AT1G09160.1]) or (AT1G43610 [AT1G43610.1]) or (CPL2 [AT5G01270.2]) or (AT1G48040 [AT1G48040.1]) or (AT1G29770 [AT1G29770.1]) or (AT1G73820 [AT1G73820.1]) or (CPL3 [AT2G33540.1]) or (PAPP2C [AT1G22280.3]) or (AT3G17550 [AT3G17550.1]) or (PLL2 [AT5G02400.1]) or (AT1G03590 [AT1G03590.1]) or (PP2C52 [AT4G03415.1]) or (AT2G02290 [AT2G02290.1]) or (AT3G51370 [AT3G51370.1]) or (AT3G16800 [AT3G16800.2]) or (AT2G30020 [AT2G30020.1]) or (CPL4 [AT5G58003.1]) or (HAB1 [AT1G72770.1]) or (AT3G63340 [AT3G63340.2]) or (PLL5 [AT1G07630.1]) or (TOPP5 [AT3G46820.1]) or (AT3G27140 [AT3G27140.1]) or (AT2G40860 [AT2G40860.1]) or (PBCP [AT2G30170.2]) or (ABI2 [AT5G57050.2]) or (PLL3 [AT3G09400.1]) or (AT1G18030 [AT1G18030.2]) or (AT3G17250 [AT3G17250.1]) or (KAPP [AT5G19280.2]) or (BSL2 [AT1G08420.1]) or (AT3G17090 [AT3G17090.1]) or (FYPP1 [AT1G50370.1]) or (PEN3 [AT3G50110.1]) or (TOPP6 [AT5G43380.2]) or (AT2G20050 [AT2G20050.2]) or (BSL3 [AT2G27210.1]) or (PP2CG1 [AT2G33700.1]) or (HAI3 [AT2G29380.1]) or (AT3G16800 [AT3G16800.3]) or (AT5G10900 [AT5G10900.1]) or (AT1G17545 [AT1G17545.1]) or (AT4G08260 [AT4G08260.1]) or (PHS1 [AT5G23720.1]) or (CPL2 [AT5G01270.1]) or (AT1G78200 [AT1G78200.1]) or (AT2G04865 [AT2G04865.1]) or (AT4G33500 [AT4G33500.1]) or (AT5G06750 [AT5G06750.3]) or (CPL1 [AT4G21670.1]) or (PP5.2 [AT2G42810.2]) or (DBP1 [AT2G25620.1]) or (AT2G04930 [AT2G04930.1]) or (AT4G18593 [AT4G18593.1]) or (HAB1 [AT1G72770.3]) or (AT5G66720 [AT5G66720.1]) or (DSPTP1 [AT3G23610.2]) or (WOL [AT2G01830.2]) or (AT3G16560 [AT3G16560.1]) or (KAPP [AT5G19280.1]) or (AT2G20050 [AT2G20050.1]) or (AT4G38520 [AT4G38520.1]) or (AT1G43900 [AT1G43900.1]) or (MKP2 [AT3G06110.1]) or (SSP4b [AT4G18140.1]) or (AT5G54210 [AT5G54210.1]) or (BSL1 [AT4G03080.1]) or (AT1G17930 [AT1G17930.1]) or (BSL2 [AT1G08420.2]) or (AT5G66080 [AT5G66080.1]) or (AT5G26010 [AT5G26010.1]) or (PAPP2C [AT1G22280.1]) or (TOPP3 [AT1G64040.1]) or (LSF2 [AT3G10940.1]) or (AT3G05640 [AT3G05640.1]) or (AHG1 [AT5G51760.1]) or (WOL [AT2G01830.1]) or (AT5G01700 [AT5G01700.2]) or (TOPP8 [AT5G27840.2]) or (WOL [AT2G01830.3]) or (TOPP2 [AT5G59160.1]) or (AT5G53140 [AT5G53140.1]) or (AT5G27930 [AT5G27930.1]) or (PP2A-1 [AT1G59830.1]) or (TOPP8 [AT5G27840.1]) or (AT1G79630 [AT1G79630.3]) or (SSP5 [AT5G11860.4]) or (AT4G16580 [AT4G16580.1]) or (AT1G29780 [AT1G29780.1]) or (AT1G47380 [AT1G47380.1]) or (AT4G06599 [AT4G06599.1]) or (AT4G31860 [AT4G31860.1]) or (HAB1 [AT1G72770.2]) or (AT3G12620 [AT3G12620.1]) or (PP2A [AT1G69960.1]) or (AT1G34750 [AT1G34750.1]) or (AT4G32950 [AT4G32950.1]) or (HK2 [AT5G35750.1]) or (PP7 [AT5G63870.3]) or (PPX2 [AT5G55260.1]) or (AT5G24940 [AT5G24940.1]) or (PEN2 [AT3G19420.1]) or (SSP4 [AT5G46410.1]) or (HAB2 [AT1G17550.1]) or (ABI1 [AT4G26080.1]) or (AT4G33920 [AT4G33920.1]) or (AT3G15260 [AT3G15260.1]) or (AT3G62260 [AT3G62260.2]) or (PP2C74 [AT5G36250.1]) or (AT2G35680 [AT2G35680.1]) or (PP5.2 [AT2G42810.1]) or (AT1G78200 [AT1G78200.2]) or (TOPP1 [AT2G29400.1]) or (TOPP4 [AT2G39840.1]) or (IBR5 [AT2G04550.1]) or (AT2G34740 [AT2G34740.2]) or (CPL5 [AT3G19600.1]) or (PP2A-3 [AT2G42500.2]) or (IBR5 [AT2G04550.3]) or (AT4G38520 [AT4G38520.2]) or (PIA1 [AT2G20630.1]) or (TAP38 [AT4G27800.3]) or (AT1G07160 [AT1G07160.1]) or (PP2C5 [AT2G40180.1]) or (TOPP9 [AT3G05580.1]) or (AT5G27930 [AT5G27930.2]) or (PHS1 [AT5G23720.2]) or (PP7 [AT5G63870.1]) or (SSP5 [AT5G11860.2]) or (AT5G06750 [AT5G06750.1]) or (PP2A-2 [AT1G10430.1]) or (AT5G66720 [AT5G66720.2]) or (PLL3 [AT3G09400.2]) or (AT3G51470 [AT3G51470.1]) or (TAP38 [AT4G27800.2]) or (HAI1 [AT5G59220.1])

789. 3.4.21.53-RXN (_3_4_21_53_RXN)
   General-Protein-Substrates <=> Peptides  (cytosol)
   Genes: (LON3 [AT3G05780.1]) or (LON1 [AT5G26860.1]) or (LON4 [AT3G05790.1]) or (LON2 [AT5G47040.1])

790. 3.4.11.5-RXN (_3_4_11_5_RXN)
   H2O + a L-prolyl peptide <=> Peptides + L-proline  (cytosol)
   Genes: (LAP1 [AT2G24200.1]) or (LAP2 [AT4G30920.1]) or (LAP1 [AT2G24200.2]) or (PIP [AT2G14260.1]) or (PIP [AT2G14260.2]) or (LAP1 [AT2G24200.3]) or (AT4G30910 [AT4G30910.1]) or (AT3G61540 [AT3G61540.1])

791. 3.4.13.9-RXN (_3_4_13_9_RXN)
   H2O + Dipeptides-With-Proline-Carboxy <=> L-proline + Amino-Acids-20  (cytosol)
   Genes: (OXP1 [AT5G37830.1]) or (AT4G29490 [AT4G29490.1])

792. ORNITHINE--OXO-ACID-AMINOTRANSFERASE-RXN (ORNITHINE__OXO_ACID_AMINOTRANSFERASE_RXN), EC 2.6.1.13
   L-ornithine + 2-Oxo-carboxylates <=> L-glutamate γ-semialdehyde + Amino-Acids-20  (cytosol)
   Genes: DELTA-OAT [delta-OAT]

793. 3.4.16.2-RXN (_3_4_16_2_RXN)
   H2O + an oligopeptide <=> Peptides + Amino-Acids-20  (cytosol)
   Genes: (AT5G22860 [AT5G22860.1]) or (AT2G24280 [AT2G24280.1]) or (AT5G65760 [AT5G65760.1]) or (AT5G22860 [AT5G22860.2])

794. leukotriene-C4 gamma-glutamyl transferase (RXN66_336), EC 2.3.2.2
   leukotriene-C4 + Amino-Acids-20 <=> leukotriene-D4 + a 5-L-glutamyl-L-amino acid  (cytosol)
   Genes: (GGT4 [AT4G29210.1]) or (GGT3 [AT1G69820.1]) or (GGT4 [AT4G29210.2]) or (GGT1 [AT4G39640.2]) or (GGT1 [AT4G39640.1]) or (AOAT2) or (GGT1 [AT1G23310.2]) or (AOAT2 [AT1G70580.4]) or (AOAT2 [AT1G70580.2]) or (GGT2 [AT4G39650.1]) or (AOAT2 [AT1G70580.3]) or (GGT1 [AOAT1])

795. 3.4.11.9-RXN (_3_4_11_9_RXN)
   H2O + Peptides <=> Peptides + Amino-Acids-20  (cytosol)
   Genes: (APP1 [AT4G36760.1]) or (AT1G09300 [AT1G09300.2]) or (AT1G09300 [AT1G09300.1]) or (AT3G05350 [AT3G05350.1])

796. 3.4.11.14-RXN (_3_4_11_14_RXN)
   H2O + Peptides <=> Peptides + Amino-Acids-20  (cytosol)
   Genes: APM1 [AT4G33090.1]

797. 3.4.16.5-RXN (_3_4_16_5_RXN)
   H2O + Peptides <=> Peptides + Amino-Acids-20  (cytosol)
   Genes: (SCPL49 [AT3G10410.1]) or (scpl48 [AT3G45010.1]) or (scpl20 [AT4G12910.1]) or (scpl50 [AT1G15000.1]) or (scpl47 [AT5G22980.1]) or (AT5G22960 [AT5G22960.1]) or (scpl21 [AT3G25420.1])

798. DISULISOM-RXN (DISULISOM_RXN), EC 5.3.4.1
   General-Protein-Substrates <=> Peptides  (cytosol)
   Genes: (PDIL1-4 [AT5G60640.2]) or (UNE5 [AT2G47470.2]) or (PDIL1-4 [AT5G60640.1]) or (PDIL1-1 [AT1G21750.1]) or (PDIL1-4 [AT5G60640.3]) or (PDIL1-5 [AT1G52260.1]) or (UNE5 [AT2G47470.4]) or (PDIL2-2 [AT1G04980.1]) or (PDIL2-3 [AT2G32920.1]) or (UNE5 [AT2G47470.1]) or (UNE5 [AT2G47470.3]) or (PDIL1-1 [AT1G21750.2]) or (PDIL1-3 [AT3G54960.2]) or (PDIL1-6 [AT3G16110.1]) or (PDIL1-3 [AT3G54960.1]) or (SCO2 [AT3G19220.1]) or (PDIL1-2 [AT1G77510.1])

799. 3.4.22.33-RXN (_3_4_22_33_RXN)
   General-Protein-Substrates <=> Peptides  (cytosol)
   Genes: (AT1G29110 [AT1G29110.1]) or (AT3G49340 [AT3G49340.1]) or (AT1G29080 [AT1G29080.1]) or (SAG12 [AT5G45890.1]) or (CEP3 [AT3G48350.1]) or (AT2G34080 [AT2G34080.1]) or (AT2G27420 [AT2G27420.1])

800. 3.4.21.108-RXN (_3_4_21_108_RXN)
   General-Protein-Substrates <=> Peptides  (cytosol)
   Genes: DEG14 [AT5G27660.1]

801. 3.4.24.22-RXN (_3_4_24_22_RXN)
   General-Protein-Substrates <=> Peptides  (cytosol)
   Genes: (AT1G24140 [AT1G24140.1]) or (MMP [AT1G70170.1]) or (AT1G59970 [AT1G59970.1])

802. ACYLAMINOACYL-PEPTIDASE-RXN (ACYLAMINOACYL_PEPTIDASE_RXN), EC 3.4.19.1
   H2O + N-Acetyl-Peptides <=> 2 H+ + Peptides + N-Acylated-Amino-Acids  (cytosol)
   Genes: AARE [AT4G14570.1]

803. RXN-8054 (RXN_8054)
   H2O + S-(phenylacetothiohydroximoyl)-L-cysteine <=> 2 H+ + ammonia + pyruvate + phenylacetothiohydroximate  (cytosol)
   Genes: (AT4G28410 [AT4G28410.1]) or (SUR1 [AT2G20610.1])

804. RXN-4605 (RXN_4605), EC 2.4.1.195
   phenylacetothiohydroximate + UDP-D-glucose <=> UDP + benzyl-desulfoglucosinolate  (cytosol)
   Genes: (UGT74B1 [AT1G24100.1]) or ()

805. α-1,6-mannosyl-glycoprotein β-1,2-N-acetylglucosaminyltransferase (RXN_7869), EC 2.4.1.143
   α-D-mannosyl-1,6-(N-acetyl-β-D-glucosaminyl-1,2-α-D-mannosyl-1,3)-β-D-mannosyl-[glycoprotein] + UDP-N-acetyl-α-D-glucosamine <=> H+ + UDP + N-acetyl-β-D-glucosaminyl-1,2-α-D-mannosyl-1,6-(N-acetyl-β-D-glucosaminyl-1,2-α-D-mannosyl-1,3)-β-D-mannosyl-[glycoprotein]  (cytosol)
   Genes: AT2G05320 [AT2G05320.1]

806. RXN-7857 (RXN_7857)
   H+ + Δ9-tetrahydrocannabinolate => Δ9tetrahydrocannabinol + CO2  (cytosol)

807. IODIDE-PEROXIDASE-RXN (IODIDE_PEROXIDASE_RXN), EC 1.11.1.8
   hydrogen peroxide + 2 H+ + 2 iodide <=> 2 H2O + I2  (cytosol)
   Genes: (CBL [AT3G57050.1]) or (CBL [AT3G57050.2]) or (CBL [AT3G57050.3])

808. RXN-8899 (RXN_8899)
   2-aminoacrylate + H2O => ammonia + pyruvate  (cytosol)

809. PHOSPHOENOLPYRUVATE-PHOSPHATASE-RXN (PHOSPHOENOLPYRUVATE_PHOSPHATASE_RXN), EC 3.1.3.60
   H2O + phosphoenolpyruvate <=> pyruvate + pI  (cytosol)
   Genes: (PAP26) or (PAP26) or (PAP12)

810. 2-keto-3-deoxy-L-rhamnoate aldolase (RXN0_5433)
   2-keto-3-deoxy-L-rhamnonate <=> L-lactaldehyde + pyruvate  (cytosol)
   Genes: (AT4G10750 [AT4G10750.1]) or (ALL1 [AT4G24080.1])

811. RXN-3482 (RXN_3482)
   hydroxylamine + pyruvate => H2O + pyruvic oxime  (cytosol)

812. RXN1F-88 (RXN1F_88)
   oxygen + chlorophyll a <=> H2O + chlorophyll b  (cytosol)

813. 4.2.1.107-RXN (_4_2_1_107_RXN)
   (24R,25R)-3α,7α,12α,24-tetrahydroxy-5β-cholestanoyl CoA <=> H2O + (24E)-3α,7α,12α-trihydroxy-5β-cholest-24-enoyl-CoA  (cytosol)
   Genes: ECH2 [AT1G76150.1]

814. RXN-9847 (RXN_9847), EC 4.2.1.107
   H2O + (24E)-3α,7α-dihydroxy-5β-cholest-24-enoyl-CoA <=> (24R,25R)-3α,7α,24-trihydroxy-5β-cholestanoyl CoA  (cytosol)
   Genes: ECH2 [AT1G76150.1]

815. RXN-11622 (RXN_11622), EC 3.2.1.52
   H2O + an N-acetyl-β-D-galactosalaminyl-[glycan] <=> N-acetyl-β-D-galactosamine + a glycan  (cytosol)
   Genes: (HEXO3 [AT1G65590.1]) or (HEXO1 [AT3G55260.1]) or (HEXO2 [AT1G05590.1])

816. RXN-10939 (RXN_10939), EC 3.1.3.57
   H2O + D-myo-inositol (1,3,4)-trisphosphate <=> D-myo-inositol (3,4)-bisphosphate + pI  (cytosol)
   Genes: (SAL1 [AT5G63980.1]) or (AT5G63990 [AT5G63990.1]) or (AT5G63990 [AT5G63990.2]) or (SAL2 [AT5G64000.1]) or (AT4G05090 [AT4G05090.1]) or (AT5G09290 [AT5G09290.1])

817. STRICTOSIDINE-SYNTHASE-RXN (STRICTOSIDINE_SYNTHASE_RXN), EC 4.3.3.2
   tryptamine + secologanin <=> H2O + strictosidine  (cytosol)
   Genes: (SSL1 [AT2G41300.1]) or (AT3G57010 [AT3G57010.1]) or (AT3G57030 [AT3G57030.1]) or (SS3 [AT1G74000.1]) or (AT3G57020 [AT3G57020.2]) or (AT3G57020 [AT3G57020.1]) or (SS2 [AT1G74020.1]) or (AT1G74010 [AT1G74010.1]) or (SSL2 [AT2G41290.1]) or (LAP3 [AT3G59530.1]) or (LAP3 [AT3G59530.2]) or (SSL3 [AT1G08470.1]) or (AT5G22020 [AT5G22020.1])

818. RXN-10953 (RXN_10953), EC 3.1.3.25
   H2O + 1D-myo-inositol (5)-monophosphate <=> pI + myo-inositol  (cytosol)
   Genes: (VTC4) or (IMPL2 [HISN7]) or (IMPL1 [AT1G31190.1]) or (VTC4 [AT3G02870.2]) or (VTC4 [AT3G02870.3])

819. RXN-10954 (RXN_10954), EC 3.1.3.25
   H2O + 1D-myo-inositol (6)-monophosphate <=> pI + myo-inositol  (cytosol)
   Genes: (VTC4) or (IMPL2 [HISN7]) or (IMPL1 [AT1G31190.1]) or (VTC4 [AT3G02870.2]) or (VTC4 [AT3G02870.3])

820. RXN-10949 (RXN_10949), EC 3.1.3.25
   H2O + Myo-inositol-monophosphates <=> pI + myo-inositol  (cytosol)
   Genes: (VTC4) or (IMPL2 [HISN7]) or (IMPL1 [AT1G31190.1]) or (VTC4 [AT3G02870.2]) or (VTC4 [AT3G02870.3])

821. RXN-8292 (RXN_8292)
   sequoyitol + galactinol <=> D-galactosylononitol + myo-inositol  (cytosol)
   Genes: (SIP1) or (STS)

822. RXN-8282 (RXN_8282)
   raffinose + D-galactosylononitol <=> D-ononitol + stachyose  (cytosol)
   Genes: STS

823. RXN-10958 (RXN_10958)
   1-phosphatidyl-1D-myo-inositol 3,5-bisphosphate + H2O <=> a 1-phosphatidyl-1D-myo-inositol 5-phosphate + pI  (cytosol)
   Genes: MTM1 [AT3G10550]

824. RXN-10942 (RXN_10942), EC 3.1.3.62
   H2O + 1D-myo-inositol 1,2,3,4,5,6-hexakisphosphate <=> D-myo-inositol (1,2,3,5,6) pentakisphosphate + pI  (cytosol)
   Genes: AT1G09870 [AT1G09870.1]

825. RXN-10941 (RXN_10941), EC 3.1.3.62
   H2O + 1D-myo-inositol 1,2,3,4,5,6-hexakisphosphate <=> 1D-myo-inositol (1,2,3,4,6)-pentakisphosphate + pI  (cytosol)
   Genes: AT1G09870 [AT1G09870.1]

826. 12-ALPHA-L-FUCOSIDASE-RXN (_12_ALPHA_L_FUCOSIDASE_RXN), EC 3.2.1.63
   H2O + methyl-2-α-L-fucopyranosyl-β-D-galactoside <=> L-fucose + methyl-β-D-galactoside  (cytosol)
   Genes: FUC95A [AT4G34260.1]

827. RXN-10943 (RXN_10943), EC 3.1.3.62
   H2O + 1D-myo-inositol 1,2,3,4,5,6-hexakisphosphate <=> D-myo-inositol (1,2,4,5,6)-pentakisphosphate + pI  (cytosol)
   Genes: AT1G09870 [AT1G09870.1]

828. 3.6.1.19-RXN (_3_6_1_19_RXN)
   H2O + Nucleoside-Triphosphates => H+ + diphosphate + Nucleoside-Monophosphates  (cytosol)
   Genes: AT4G13720 [AT4G13720.1]

829. RXN0-6525 (RXN0_6525), EC 3.1.13.1
   mutated tRNA <=> Nucleoside-Monophosphates  (cytosol)
   Genes: (AT3G15080 [AT3G15080.1]) or (AT1G77680 [AT1G77680.1]) or (EMB2763 [AT2G17510.2]) or (EMB2763 [AT2G17510.1]) or (EMB2730 [AT5G02250.1])

830. RXN-8859 (RXN_8859)
   N-debenzoyl-(3'-RS)-taxol + benzoyl-CoA <=> H+ + taxol + CoA  (cytosol)
   Genes: AT3G47170 [AT3G47170.1]

831. RXN-8001 (RXN_8001), EC 1.1.1.23
   H2O + 2 NAD+ + histidinol <=> 3 H+ + 2 NADH + L-histidine  (cytosol)
   Genes: (HDH [AT5G63890.1]) or (HDH [HISN8])

832. cis-delta15-3-oxo-C34:1-[acyl-carrier protein] reductase (RXN1G_358), EC 1.1.1.100
   a cis-delta15-3-hydroxyC34:1-[acp] + NADP+ <=> H+ + NADPH + a cis-delta15-3-oxo-C34:1-[acp]  (cytosol)
   Genes: (AT1G54870 [AT1G54870.1]) or (AT1G10310 [AT1G10310.1]) or (AT3G46170 [AT3G46170.1]) or (AT1G24360 [AT1G24360.1]) or (AT3G05260 [AT3G05260.1]) or (AT3G55290 [AT3G55290.1]) or (AT3G55310 [AT3G55310.1]) or (AT3G55290 [AT3G55290.2]) or (AT1G24360 [AT1G24360.1])

833. 3.6.3.6-RXN (_3_6_3_6_RXN)
   H+ [cytosol] + H2O [cytosol] + ATP [cytosol] <=> ADP [cytosol] + H+ [extracellular space] + pI [cytosol]
   Genes: (HA9 [AT1G80660.1]) or (HA2 [AT4G30190.1]) or (AT4G11730 [AT4G11730.1]) or (HA3 [AT5G57350.2]) or (HA7 [AT3G60330.1]) or (HA2 [AT4G30190.2]) or (HA9 [AT1G80660.2]) or (HA11 [AT5G62670.1]) or (HA7 [AT3G60330.2]) or (AHA10 [AT1G17260.1]) or (HA4 [AT3G47950.1]) or (HA8 [AT3G42640.1]) or (HA6 [AT2G07560.1]) or (HA3 [AT5G57350.1]) or (HA5 [AT2G24520.1]) or (HA1 [AT2G18960.1])

834. FLAVONOID-3-MONOOXYGENASE-RXN (FLAVONOID_3_MONOOXYGENASE_RXN), EC 1.14.13.21
   H+ + Flavonoids + NADPH + oxygen <=> H2O + 3prime-Hydroxy-Flavonoids + NADP+  (cytosol)
   Genes: (CYP77A9 [AT5G04630.1]) or (CYP78A8 [AT1G01190.1]) or (CYP78A9 [AT3G61880.2]) or (TT7 [CYP75B1]) or (CYP77B1 [AT1G11600.1]) or (AT2G12190 [AT2G12190.1]) or (CYP89A3 [AT5G61320.1]) or (CYP89A5 [AT1G64950.1]) or (CYP78A6 [AT2G46660.1]) or (CYP78A5 [AT1G13710.1]) or (CYP77A6) or (UNE9 [AT3G10560.1]) or (CYP78A9 [AT3G61880.1])

835. cis-delta7-3-oxo-C26:1-[acyl-carrier protein] reductase (RXN1G_364), EC 1.1.1.100
   a (3R,7Z)-3-hydroxyhexacos-7-enoyl-[acp] + NADP+ <=> H+ + a (7Z)-3-oxohexacos-7-enoyl-[acp] + NADPH  (cytosol)
   Genes: (AT1G54870 [AT1G54870.1]) or (AT1G10310 [AT1G10310.1]) or (AT3G46170 [AT3G46170.1]) or (AT1G24360 [AT1G24360.1]) or (AT3G05260 [AT3G05260.1]) or (AT3G55290 [AT3G55290.1]) or (AT3G55310 [AT3G55310.1]) or (AT3G55290 [AT3G55290.2]) or (AT1G24360 [AT1G24360.1])

836. MYOSIN-LIGHT-CHAIN-PHOSPHATASE-RXN (MYOSIN_LIGHT_CHAIN_PHOSPHATASE_RXN), EC 3.1.3.53
   H2O + myosin light-chain phosphate <=> 2 H+ + pI + myosin light-chain  (cytosol)
   Genes: (TOPP8 [AT5G27840.1]) or (TOPP6 [AT5G43380.2]) or (TOPP7 [AT4G11240.1]) or (TOPP5 [AT3G46820.1]) or (TOPP6 [AT5G43380.3]) or (TOPP2 [AT5G59160.3]) or (TOPP2 [AT5G59160.2]) or (TOPP9 [AT3G05580.1]) or (TOPP6 [AT5G43380.1]) or (TOPP1 [AT2G29400.1]) or (TOPP4 [AT2G39840.1]) or (TOPP3 [AT1G64040.1]) or (TOPP8 [AT5G27840.2]) or (TOPP2 [AT5G59160.1])

837. RXN-11662 (RXN_11662), EC 1.1.1.35
   NAD+ + (S)-3-hydroxybutanoyl-CoA <=> H+ + NADH + acetoacetyl-CoA  (cytosol)
   Genes: (KCR1) or (AIM1) or (AT3G15290 [AT3G15290.1]) or (MFP2 [AT3G06860.1]) or (KCR2 [AT1G24470.1])

838. RXN-12569 (RXN_12569), EC 1.1.1.35
   NAD+ + (S)-3-hydroxybutanoyl-CoA <=> H+ + NADH + acetoacetyl-CoA  (cytosol)
   Genes: (KCR1) or (AIM1) or (AT3G15290 [AT3G15290.1]) or (MFP2 [AT3G06860.1]) or (KCR2 [AT1G24470.1])

839. Chlorobenzaldehyde dehydrogenase (NAD+) (RXN_9910), EC 1.2.1.28
   H2O + 3-chlorobenzaldehyde + NAD+ <=> 3-chlorobenzoate + 2 H+ + NADH  (cytosol)
   Genes: (ALDH2B4 [AT3G48000.1]) or (AO1 [AT5G20960.2]) or (AO4 [AAO4]) or (AO1) or (AT1G02590 [AT1G02590.1]) or (AAO3) or (AAO2 [AT3G43600.1]) or (AAO3 [AT2G27150.2]) or (ALDH2B7 [AT1G23800.1])

840. tyrosol dehydrogenase (RXN3O_4113), EC 1.1.1.1
   tyrosol + NAD+ <=> H+ + NADH + (4-hydroxyphenyl)acetaldehyde  (cytosol)
   Genes: (AT5G42250 [AT5G42250.1]) or (AT1G51410 [AT1G51410.1]) or (AT1G09490 [AT1G09490.1]) or (AT1G64710 [AT1G64710.2]) or (AT1G22430 [AT1G22430.2]) or (DRL1 [TKPR1]) or (AT5G58490 [AT5G58490.1]) or (AT1G66800 [AT1G66800.1]) or (4CL3) or (AT4G22110 [AT4G22110.2]) or (AT5G24760 [AT5G24760.3]) or (AT1G32780 [AT1G32780.1]) or (4CL1 [AT1G51680.2]) or (4CL3 [AT1G65060.2]) or (AT1G09480 [AT1G09480.1]) or (TKPR2) or (ADH) or (4CL1) or (AT1G64710 [AT1G64710.1]) or (AT1G09490 [AT1G09490.2]) or (AT1G09510 [AT1G09510.1]) or (AT5G19440 [AT5G19440.1]) or (AT1G09500 [AT1G09500.1]) or (4CL5) or (AT1G22430 [AT1G22430.1]) or (4CL1 [AT1G51680.3]) or (HOT5 [AT5G43940.2]) or (HOT5 [AT5G43940.1]) or (TKPR2 [AT1G68540.2]) or (AT1G09500 [AT1G09500.3]) or (AT4G22110 [AT4G22110.1]) or (AT5G24760 [AT5G24760.1]) or (4CL2) or (AT1G22440 [AT1G22440.1]) or (AT1G09500 [AT1G09500.2]) or (AT5G24760 [AT5G24760.2]) or (AT1G25460 [AT1G25460.1])

841. GALACTOSIDE-2-L-FUCOSYLTRANSFERASE-RXN (GALACTOSIDE_2_L_FUCOSYLTRANSFERASE_RXN), EC 2.4.1.69
   Lactotetraosylceramides + GDP-L-fucose <=> H+ + III2-a-Fucosyllactotetraosylceramides + GDP  (cytosol)
   Genes: (AT1G14070.1) or (FT1 [FUT1]) or (FUT6 [AT1G14080.1]) or (FUT4 [AT2G15390.2]) or (FUT9 [AT1G14110.1]) or (FUT3 [AT1G74420.2]) or (FUT3 [AT1G74420.1]) or (FUT8 [AT1G14100.1]) or (FUT2 [AT2G03210.1]) or (FUT4 [AT2G15390.1]) or (FUT5 [AT2G15370.1]) or (FUT10 [AT2G15350.1])

842. retinal oxidase (RXN_13681), EC 1.2.3.1
   H2O + oxygen + all-trans-retinal <=> H+ + hydrogen peroxide + all-trans-retinoate  (cytosol)
   Genes: (XDH2 [AT4G34900.1]) or (AO1 [AT5G20960.2]) or (AO4 [AAO4]) or (AO1) or (AT1G02590 [AT1G02590.1]) or (AAO3) or (AAO2 [AT3G43600.1]) or (AAO3 [AT2G27150.2]) or (XDH1 [AT4G34890.1])

843. METBALT-RXN (METBALT_RXN), EC 2.5.1.48
   ammonia + 2 H+ + succinate + 2-oxobutanoate <=> O-succinyl-L-homoserine + H2O  (cytosol)
   Genes: (AT1G33320 [AT1G33320.1]) or (MTO1 [AT3G01120.1])

844. O-SUCCHOMOSERLYASE-RXN (O_SUCCHOMOSERLYASE_RXN), EC 2.5.1.48
   O-succinyl-L-homoserine + L-cysteine <=> L-cystathionine + H+ + succinate  (cytosol)
   Genes: (AT1G33320 [AT1G33320.1]) or (MTO1 [AT3G01120.1])

845. 2.7.7.11-RXN (_2_7_7_11_RXN)
   H+ + α-D-xylose 1-phosphate + UTP <=> UDP-α-D-xylose + diphosphate  (cytosol)
   Genes: USP [AT5G52560.1]

846. 2.4.2.39-RXN (_2_4_2_39_RXN)
   UDP-α-D-xylose + Xyloglucans <=> UDP + Xyloglucan-Xylosyl-Residue  (cytosol)
   Genes: (XT1) or (XT2) or (XXT5 [AT1G74380.1])

847. 2.4.2.26-RXN (_2_4_2_26_RXN)
   UDP-α-D-xylose + Core-Protein-L-Serine <=> UDP + Core-Protein-L-Ser-Xyl  (cytosol)
   Genes: (AT5G39990 [AT5G39990.1]) or (AT5G15050 [AT5G15050.1]) or (AT1G03520 [AT1G03520.2])

848. cis,cis-delta17,35-3-oxo-C54:2-[acyl-carrier protein] reductase (RXN1G_184), EC 1.1.1.100
   a cis,cis-delta 17,35-3-hydroxy-C54:2-[acyl-carrier-protein] + NADP+ <=> H+ + NADPH + a cis,cis-delta17,35-3-oxo-C54:2-[acp]  (cytosol)
   Genes: (AT1G54870 [AT1G54870.1]) or (AT1G10310 [AT1G10310.1]) or (AT3G46170 [AT3G46170.1]) or (AT1G24360 [AT1G24360.1]) or (AT3G05260 [AT3G05260.1]) or (AT3G55290 [AT3G55290.1]) or (AT3G55290 [AT3G55290.2]) or (AT3G55310 [AT3G55310.1])

849. cis,cis-delta5,23-3-oxo-C42:2-[acyl-carrier protein] reductase (RXN1G_182), EC 1.1.1.100
   a cis,cis-delta5,23-3-hydroxyC42:2-[acp] + NADP+ <=> H+ + NADPH + a cis,cis-delta5,23-3-oxo-C42:2-[acp]  (cytosol)
   Genes: (AT1G54870 [AT1G54870.1]) or (AT1G10310 [AT1G10310.1]) or (AT3G46170 [AT3G46170.1]) or (AT1G24360 [AT1G24360.1]) or (AT3G05260 [AT3G05260.1]) or (AT3G55290 [AT3G55290.1]) or (AT3G55290 [AT3G55290.2]) or (AT3G55310 [AT3G55310.1])

850. RXN-10469 (RXN_10469), EC 1.11.1.8
   H+ + hydrogen peroxide + 3-iodo-L-tyrosine residue + iodide <=> 3,5-diiodo-L-tyrosine residue + 2 H2O  (cytosol)
   Genes: (CBL [AT3G57050.1]) or (CBL [AT3G57050.2]) or (CBL [AT3G57050.3])

851. RXN-10470 (RXN_10470), EC 1.11.1.8
   hydrogen peroxide + 3,5-diiodo-L-tyrosine residue + 3-iodo-L-tyrosine residue <=> 3,3',5-triiodo-L-thyronine residue + 2 H2O + CPD-17449  (cytosol)
   Genes: (CBL [AT3G57050.1]) or (CBL [AT3G57050.2]) or (CBL [AT3G57050.3])

852. RXN-10471 (RXN_10471), EC 1.11.1.8
   hydrogen peroxide + 2 3,5-diiodo-L-tyrosine residue <=> 2 H2O + CPD-17449 + L-thyroxine residue  (cytosol)
   Genes: (CBL [AT3G57050.1]) or (CBL [AT3G57050.2]) or (CBL [AT3G57050.3])

853. RXN-7875 (RXN_7875), EC 1.14.15.6
   oxygen + cholesterol + 2 Reduced-adrenal-ferredoxins <=> H2O + (22R)β-hydroxy-cholesterol + 2 Oxidized-adrenal-ferredoxins  (cytosol)
   Genes: (CYP724A1 [AT5G14400.1]) or (DWF4 [CYP90B1])

854. trans-Δ2-decenoyl-CoA hydratase (RXN_13616), EC 4.2.1.17
   H2O + trans-Δ2-decenoyl-CoA => (S)-3-hydroxydecanoyl-CoA  (cytosol)
   Genes: (PAS2 [AT5G10480.1]) or (AIM1) or (PAS2) or (MFP2 [AT3G06860.1]) or (PAS2 [AT5G10480.2])

855. RXN-9946 (RXN_9946), EC 3.2.1.147
   Thioglucosides + H2O <=> Sugar + Thiols  (cytosol)
   Genes: (TGG2 [AT5G25980.1]) or (TGG2) or (BGLU36 [AT1G51490.1]) or (BGLU34 [TGG4]) or (BGLU34 [AT1G47600.2]) or (TGG1 [AT5G26000.2]) or (TGG2 [AT5G25980.3]) or (TGG1) or (TGG3 [AT5G48375.1]) or (BGLU35 [TGG5])

856. Thioglucosidase (_3_2_1_147_RXN), EC 3.2.1.147
   H2O + Thioglucosides <=> Sugar + Thiols  (cytosol)
   Genes: (TGG2) or (TGG1)

857. 3.4.19.12-RXN (_3_4_19_12_RXN)
   H2O + Ubiquitin-C-terminal-thioesters <=> Ubiquitins + Thiols  (cytosol)
   Genes: (UBP10 [AT4G10590.2]) or (UBP24 [AT4G30890.3]) or (UCH1 [AT5G16310.1]) or (UBP22 [AT5G10790.1]) or (UBP7 [AT3G21280.1]) or (OTLD1 [AT2G27350.5]) or (UCH3 [AT4G17510.1]) or (UBP14 [AT3G20630.1]) or (UBP13 [AT3G11910.2]) or (AT3G58270 [AT3G58270.2]) or (AT1G28120 [AT1G28120.1]) or (AT1G31390 [AT1G31390.1]) or (UBP12 [AT5G06600.3]) or (UBP27 [AT4G39370.3]) or (UBP5 [AT2G40930.1]) or (OTLD1 [AT2G27350.1]) or (UBP19 [AT2G24640.1]) or (UBP9 [AT4G10570.1]) or (UBP26 [AT3G49600.1]) or (UBP4 [AT2G22310.1]) or (AT3G27040 [AT3G27040.1]) or (UBP20 [AT4G17895.1]) or (UBP12 [AT5G06600.1]) or (UBP6 [AT1G51710.2]) or (AT3G58360 [AT3G58360.1]) or (UBP8 [AT5G22030.1]) or (AT3G58260 [AT3G58260.1]) or (AT3G58410 [AT3G58410.1]) or (UBP15 [AT1G17110.1]) or (UBP2 [AT1G04860.1]) or (UBP4 [AT2G22310.2]) or (OTLD1 [AT2G27350.2]) or (UBP13 [AT3G11910.1]) or (UBP24 [AT4G30890.1]) or (UBP1 [AT2G32780.1]) or (UBP21 [AT5G46740.1]) or (UBP27 [AT4G39370.2]) or (UBP17 [AT5G65450.1]) or (AT3G58340 [AT3G58340.1]) or (OTLD1 [AT2G27350.3]) or (AT3G58270 [AT3G58270.1]) or (UBP18 [AT4G31670.1]) or (AT2G05420 [AT2G05420.1]) or (OTLD1 [AT2G27350.6]) or (UBP15 [AT1G17110.2]) or (UBP25 [AT3G14400.1]) or (AT3G58210 [AT3G58210.1]) or (AT1G50670 [AT1G50670.1]) or (UBP12 [AT5G06600.2]) or (UBP27 [AT4G39370.1]) or (AT3G54130 [AT3G54130.1]) or (AT3G58200 [AT3G58200.1]) or (UBP19 [AT2G24640.2]) or (OTLD1 [AT2G27350.4]) or (UCH2 [AT1G65650.1]) or (UBP3 [AT4G39910.1]) or (UBP10 [AT4G10590.1]) or (UBP8 [AT5G22030.2]) or (UBP23 [AT5G57990.1]) or (RTM3 [AT3G58350.1]) or (AT3G58250 [AT3G58250.1]) or (UBP16 [AT4G24560.1]) or (UBP24 [AT4G30890.2]) or (UBP11 [AT1G32850.1]) or (UBP6 [AT1G51710.1])

858. UBIQUITIN--PROTEIN-LIGASE-RXN (UBIQUITIN__PROTEIN_LIGASE_RXN), EC 6.3.2.19
   Protein-L-lysine + Ubiquitins + ATP <=> diphosphate + a [protein]-N-ubiquityl-L-lysine + AMP  (cytosol)
   Genes: (UBC16 [AT1G75440.1]) or (PUB14 [AT3G54850.1]) or (UBC4 [AT5G41340.1]) or (AT1G01660 [AT1G01660.1]) or (AT3G49060 [AT3G49060.1]) or (UBC36 [AT1G16890.3]) or (UBC1 [AT1G14400.1]) or (HUB2 [AT1G55250.3]) or (UBC30 [AT5G56150.2]) or (AT5G22920 [AT5G22920.1]) or (AT3G49810 [AT3G49810.1]) or (AT5G25560 [AT5G25560.2]) or (AT5G18650 [AT5G18650.1]) or (UBC10 [AT5G53300.2]) or (PUB13 [AT3G46510.1]) or (UBC37 [AT3G24515.1]) or (UBC32 [AT3G17000.1]) or (PEX4 [AT5G25760.2]) or (UPL6 [AT3G17205.1]) or (UBC23 [AT2G16920.1]) or (AT3G61790 [AT3G61790.1]) or (UBC9 [AT4G27960.2]) or (AT5G37870 [AT5G37870.1]) or (UBC1 [AT1G14400.2]) or (PUB25 [AT3G19380.1]) or (AT3G62970 [AT3G62970.1]) or (UBC27 [AT5G50870.2]) or (AT2G45910 [AT2G45910.1]) or (UBC8 [AT5G41700.5]) or (AT3G61390 [AT3G61390.2]) or (UPL1 [AT1G55860.2]) or (UBC28 [AT1G64230.2]) or (AT1G71020 [AT1G71020.1]) or (CMPG2 [AT5G64660.1]) or (PUB23 [AT2G35930.1]) or (AT1G53025 [AT1G53025.1]) or (UBC36 [AT1G16890.1]) or (CMPG1 [AT1G66160.2]) or (UBC2 [AT2G02760.1]) or (AT5G25560 [AT5G25560.4]) or (UBC5 [AT1G63800.1]) or (UBC19 [AT3G20060.1]) or (PUB24 [AT3G11840.1]) or (AT2G45920 [AT2G45920.1]) or (UPL1 [AT1G55860.1]) or (UBC35 [AT1G78870.2]) or (UBC8 [AT5G41700.3]) or (UBC29 [AT2G16740.1]) or (AT1G70650 [AT1G70650.2]) or (AT2G32790 [AT2G32790.1]) or (AT4G27880 [AT4G27880.1]) or (UBC20 [AT1G50490.1]) or (DAL1 [AT1G63900.2]) or (PEX4 [AT5G25760.1]) or (UBC22 [AT5G05080.1]) or (UPL7 [AT3G53090.1]) or (ATUBC2-1 [AT1G45050.1]) or (RCE1 [AT4G36800.2]) or (UBC8 [AT5G41700.1]) or (UBC34 [AT1G17280.1]) or (RING1B [AT1G03770.1]) or (AT5G25560 [AT5G25560.1]) or (CMPG1 [AT1G66160.1]) or (MMZ2 [AT1G70660.2]) or (UBC18 [AT5G42990.1]) or (AT1G01670 [AT1G01670.1]) or (UBC31 [AT1G36340.1]) or (UPL4 [AT5G02880.1]) or (HUB2 [AT1G55250.2]) or (UBC17 [AT4G36410.1]) or (HUB2 [AT1G55250.4]) or (PUB22 [AT3G52450.1]) or (AT2G41980 [AT2G41980.1]) or (UBC22 [AT5G05080.2]) or (UBC10 [AT5G53300.3]) or (UBC9 [AT4G27960.1]) or (RING1A [AT5G44280.1]) or (AT5G25560 [AT5G25560.3]) or (PUB54 [AT1G01680.1]) or (UBC30 [AT5G56150.1]) or (AT5G53360 [AT5G53360.1]) or (SCE1 [AT3G57870.1]) or (AT5G65500 [AT5G65500.1]) or (FUS9 [AT3G13550.2]) or (UBC33 [AT5G50430.3]) or (UBC25 [AT3G15355.1]) or (MMZ2 [AT1G70660.1]) or (UBC14 [AT3G55380.1]) or (AT1G18910 [AT1G18910.1]) or (KAK [AT4G38600.2]) or (UBC14 [AT3G55380.2]) or (UBC11 [AT3G08690.1]) or (UBC33 [AT5G50430.2]) or (FUS9 [AT3G13550.1]) or (UBC36 [AT1G16890.2]) or (UBC27 [AT5G50870.1]) or (UBC34 [AT1G17280.2]) or (PUB12 [AT2G28830.1]) or (UBC28 [AT1G64230.4]) or (HUB2 [AT1G55250.1]) or (PUB15 [AT5G42340.1]) or (PHO2 [AT2G33770.1]) or (UBC35 [AT1G78870.3]) or (UBC8 [AT5G41700.2]) or (AT3G49060 [AT3G49060.2]) or (PUB26 [AT1G49780.1]) or (UBC6 [AT2G46030.1]) or (UBC28 [AT1G64230.1]) or (MMZ1 [AT1G23260.1]) or (UBC13 [AT3G46460.1]) or (AT5G65920 [AT5G65920.1]) or (UBC28 [AT1G64230.5]) or (UBC10 [AT5G53300.1]) or (UBC33 [AT5G50430.1]) or (UBC35 [AT1G78870.1]) or (SINAT2 [AT3G58040.1]) or (UPL6 [AT3G17205.3]) or (RING1B [AT1G03770.2]) or (RCE1 [AT4G36800.1]) or (UBC28 [AT1G64230.3]) or (UBC12 [AT3G08700.1]) or (AT1G23030 [AT1G23030.1]) or (AT5G37490 [AT5G37490.1]) or (AT5G09800 [AT5G09800.1]) or (UBC3 [AT5G62540.1]) or (UPL5 [AT4G12570.1]) or (UBC19 [AT3G20060.2]) or (UBC11 [AT3G08690.2]) or (UBC7 [AT5G59300.1]) or (AT2G18600 [AT2G18600.1]) or (RING1B [AT1G03770.3]) or (AT1G53023 [AT1G53023.1]) or (PUB29 [AT3G18710.1]) or (UPL2 [AT1G70320.1]) or (UBC10 [AT5G53300.4]) or (UPL6 [AT3G17205.2]) or (KAK [AT4G38600.1]) or (AT1G71020 [AT1G71020.2]) or (DAL1 [AT1G63900.1]) or (UBC8 [AT5G41700.4]) or (HUB1 [AT2G44950.1]) or (PUB8 [AT4G21350.1]) or (UPL7 [AT3G53090.2])

859. EXOPOLYPHOSPHATASE-RXN (EXOPOLYPHOSPHATASE_RXN), EC 3.6.1.11
   H2O + (phosphate)(n) <=> (phosphate)(n) + pI  (cytosol)
   Genes: AT1G09195 [AT1G09195.2]

860. POLYPHOSPHATE-KINASE-RXN (POLYPHOSPHATE_KINASE_RXN), EC 2.7.4.1
   (phosphate)(n) + ATP <=> ADP + (phosphate)(n)  (cytosol)
   Genes: ndhF [ATCG01010.1]

861. RXN0-5181 (RXN0_5181), EC 3.2.1.1
   H2O + 1-4-alpha-D-Glucan <=> 1-4-alpha-D-Glucan + maltohexaose  (cytosol)
   Genes: (AMY2 [AT1G76130.1]) or (AMY3 [AT1G69830.1]) or (AMY1 [AT4G25000.1])

862. GLYCOGEN-BRANCH-RXN (GLYCOGEN_BRANCH_RXN), EC 2.4.1.18
   1-4-alpha-D-Glucan <=> 6-alpha-D-(1,4-alpha-D-glucano)-glucan  (cytosol)
   Genes: (SBE2.2 [AT5G03650.1]) or (SBE2.1 [AT2G36390.1]) or (EMB2729 [AT3G20440.1]) or (AT3G55700 [AT3G55700.1]) or (AT5G37950 [AT5G37950.2]) or (EMB2729 [AT3G20440.3]) or (AT5G37950 [AT5G37950.1]) or (EMB2729 [AT3G20440.2]) or (AT3G55710 [AT3G55710.1])

863. 1,4-α-glucan branching enzyme (RXN_7669), EC 2.4.1.18
   a glucosylated glycogenin <=> 6-alpha-D-(1,4-alpha-D-glucano)-glucan  (cytosol)
   Genes: (SBE2.2 [AT5G03650.1]) or (SBE2.1 [AT2G36390.1]) or (EMB2729 [AT3G20440.1]) or (AT3G55700 [AT3G55700.1]) or (AT5G37950 [AT5G37950.2]) or (EMB2729 [AT3G20440.3]) or (AT5G37950 [AT5G37950.1]) or (EMB2729 [AT3G20440.2]) or (AT3G55710 [AT3G55710.1])

864. ALPHA-AMYL-RXN (ALPHA_AMYL_RXN), EC 3.2.1.1
   H2O + 1-4-alpha-D-Glucan <=> maltopentaose + 1-4-alpha-D-Glucan  (cytosol)
   Genes: (AMY2 [AT1G76130.1]) or (AMY3 [AT1G69830.1]) or (AMY1 [AT4G25000.1])

865. RXN-10468 (RXN_10468), EC 1.11.1.8
   hydrogen peroxide + H+ + Thyroglobulin-L-tyrosines + iodide <=> 3-iodo-L-tyrosine residue + 2 H2O  (cytosol)
   Genes: (CBL [AT3G57050.1]) or (CBL [AT3G57050.2]) or (CBL [AT3G57050.3])

866. RXN-10464 (RXN_10464), EC 1.5.3.16
   H2O + oxygen + norspermine <=> hydrogen peroxide + 3-aminopropanal + norspermidine  (cytosol)
   Genes: (PAO3) or (PAO2 [AT2G43020.1]) or (PAO1) or (LDL3 [AT4G16310.1]) or (PAO4) or (FLD [AT3G10390.1]) or (LDL2 [AT3G13682.1]) or (LDL1 [AT1G62830.1])

867. Polyamine oxidase (POLYAMINE_OXIDASE_RXN), EC 1.5.3.16
   H2O + oxygen + N1-acetylspermine <=> hydrogen peroxide + 3-aminopropanal + N1-acetylspermidine  (cytosol)
   Genes: (PAO3) or (PAO2 [AT2G43020.1]) or (PAO1) or (LDL3 [AT4G16310.1]) or (PAO4) or (FLD [AT3G10390.1]) or (LDL2 [AT3G13682.1]) or (LDL1 [AT1G62830.1])

868. PPGPPSYN-RXN (PPGPPSYN_RXN), EC 3.1.7.2
   H2O + ppGpp <=> H+ + diphosphate + GDP  (cytosol)
   Genes: RSH3 [AT1G54130.1]

869. RXN0-2161 (RXN0_2161), EC 6.1.1.11
   H+ + SEC-tRNAs + L-serine + ATP <=> diphosphate + L-seryl-SEC-tRNAs + AMP  (cytosol)
   Genes: (SRS [AT1G11870.2]) or (SRS [AT1G11870.1]) or (AT5G27470 [AT5G27470.1]) or (SRS [AT1G11870.3])

870. 2.4.1.159-RXN (_2_4_1_159_RXN)
   UDP-L-rhamnose + Flavonol-3-O-D-Glucosides <=> H+ + UDP + 4-oxo-2-phenyl-4H-chromen-3-yl 6-O-(6-deoxy-alpha-L-mannopyranosyl)-beta-D-glucopyranoside  (cytosol)
   Genes: (UGT78D2) or (UGT78D3) or (UGT78D1) or (AT5G17040 [AT5G17040.1])

871. hydroxyproline oxidase (HYDROXYPRODEHYDROG_RXN)
   oxygen + 2 trans-4-hydroxy-L-proline <=> 2 H+ + 2 H2O + 2 pyrroline-hydroxy-carboxylate  (cytosol)
   Genes: ERD5 [AT3G30775.1]

872. RXN-9726 (RXN_9726)
   progesterone + H+ + NADPH <=> 5-β-pregnan-3,20 dione + NADP+  (cytosol)
   Genes: (VEP1 [AT4G24220.2]) or (VEP1) or (AT5G58750 [AT5G58750.1])

873. RXN0-2142 (RXN0_2142), EC 1.1.1.100
   O-[S-(3R)-hydroxy-(5Z)-dodecenoylpantetheine-4'-phosphoryl]-L-serine residue + NADP+ <=> H+ + NADPH + O-[S-3-oxo-(5Z-dodecenoylpantetheine)-4'-phosphoryl]-L-serine residue  (cytosol)
   Genes: (AT1G54870 [AT1G54870.1]) or (AT1G10310 [AT1G10310.1]) or (AT3G46170 [AT3G46170.1]) or (AT1G24360 [AT1G24360.1]) or (AT3G05260 [AT3G05260.1]) or (AT3G55290 [AT3G55290.1]) or (AT3G55290 [AT3G55290.2]) or (AT3G55310 [AT3G55310.1])

874. RXN-8289 (RXN_8289), EC 2.4.1.239
   UDP-D-glucose + kaempferol-3-glucoside <=> H+ + UDP + kaempferol 3-O-β-D-glucosyl-(1->2)-glucoside  (cytosol)
   Genes: GQT-310

875. RXN-8237 (RXN_8237)
   oxygen + NAD+ + bixin aldehyde <=> H+ + NADH + norbixin  (cytosol)
   Genes: ALDH2C4

876. RXN0-1441 (RXN0_1441), EC 3.6.1.13
   ADP-ribose + H2O <=> 2 H+ + D-ribose 5-phosphate + AMP  (cytosol)
   Genes: (NUDX13 [AT3G26690.1]) or (NUDT6 [AT2G04450.1]) or (NUDT5 [AT2G04430.1]) or (NUDT16 [AT3G12600.1]) or (NUDT21 [AT1G73540.1]) or (NUDX13 [AT3G26690.2]) or (NUDT7 [AT4G12720.2]) or (NUDT2 [AT5G47650.1]) or (NUDT18 [AT1G14860.1]) or (NUDT7 [AT4G12720.3]) or (AT4G24730 [AT4G24730.2]) or (NUDT17 [AT2G01670.1]) or (AT2G04440 [AT2G04440.1]) or (AT4G24730 [AT4G24730.3]) or (NUDT12 [AT1G12880.1]) or (NUDT8 [AT5G47240.1]) or (NUDT10 [AT4G25434.2]) or (NUDT7) or (NUDT10 [AT4G25434.1]) or (NUDX23 [AT2G42070.1]) or (NUDT16 [AT3G12600.2]) or (NUDT7 [AT4G12720.1]) or (NUDT4 [AT1G18300.1])

877. RXN-9758 (RXN_9758), EC 1.2.1.3
   H2O + NAD+ + 3-dimethylsulfoniopropionaldehyde <=> 2 H+ + dimethylsulfoniopropionate + NADH  (cytosol)
   Genes: (ALDH2B4 [AT3G48000.1]) or (ALDH22A1 [AT3G66658.1]) or (ALDH3H1 [AT1G44170.1]) or (ALDH3I1 [AT4G34240.1]) or (ALDH3F1 [AT4G36250.1]) or (ALDH2C4) or (ALDH2B7 [AT1G23800.1]) or (ALDH7B4 [AT1G54100.2]) or (ALDH7B4 [AT1G54100.1]) or (ALDH3H1 [AT1G44170.3]) or (ALDH3H1 [AT1G44170.2]) or (ALDH22A1 [AT3G66658.2]) or (ALDH3I1 [AT4G34240.2])

878. PHOSPHATIDYLCHOLINE-DESATURASE-RXN (PHOSPHATIDYLCHOLINE_DESATURASE_RXN), EC 1.3.1.35
   NAD+ + a 1-acyl-2-oleoyl-sn-glycero-3-phosphocholine <=> H+ + a 1-acyl-2-linoleoyl-sn-glycero-3-phosphocholine + NADH  (cytosol)
   Genes: (FAD2 [AT3G12120.2]) or (FAD2 [fad2])

879. ISOFLAVONE-2-HYDROXYLASE-RXN (ISOFLAVONE_2_HYDROXYLASE_RXN), EC 1.14.13.53
   H+ + NADPH + oxygen + formononetin <=> H2O + 2-hydroxyformononetin + NADP+  (cytosol)
   Genes: (CYP81H1 [AT4G37310.1]) or (CYP81D8 [AT4G37370.1]) or (CYP81D3 [AT4G37340.1]) or (AT1G66540 [AT1G66540.2]) or (AT1G66540 [AT1G66540.1]) or (CYP89A2 [AT1G64900.1]) or (CYP81D2 [AT4G37360.1]) or (CYP81D7 [AT2G23190.1]) or (CYP89A6 [AT1G64940.1]) or (CYP81D11 [AT3G28740.1]) or (CYP89A7 [AT1G64930.1]) or (CYP81D6 [AT2G23220.1]) or (CYP81D4 [AT4G37330.1]) or (CYP81D5 [AT4G37320.1])